SRR22360832_bin.28 (ParkinsonLab/Chicken_microbiome): Reactions with no subsystem (part 2 of 2)
Organism: an organism or community that the file does not name
361 reactions and 16 genes.

173. ATP:NAD+ 2'-phosphotransferase, EC 2.7.1.23
   ATP + NAD → H+ + ADP + NADP  (cytosol)

174. ATP:AMP phosphotransferase, EC 2.7.4.3
   H+ + ATP + AMP ⇌ 2 ADP  (cytosol)

175. ATP:oxaloacetate carboxy-lyase (transphosphorylating;phosphoenolpyruvate-forming), EC 4.1.1.49
   ATP + Oxaloacetate ⇌ CO2 + ADP + Phosphoenolpyruvate  (cytosol)

176. GTP:pyruvate 2-O-phosphotransferase, EC 2.7.1.40
   H+ + GDP + Phosphoenolpyruvate → Pyruvate + GTP  (cytosol)

177. 2-phospho-D-glycerate hydro-lyase (phosphoenolpyruvate-forming), EC 4.2.1.11
   2-Phospho-D-glycerate ⇌ H2O + Phosphoenolpyruvate  (cytosol)

178. dATP:pyruvate 2-O-phosphotransferase, EC 2.7.1.40
   H+ + Phosphoenolpyruvate + dADP → Pyruvate + dATP  (cytosol)

179. ribose-phosphate pyrophosphokinase
   ribose-5-phosphate + dATP ⇌ H+ + PRPP + dAMP  (cytosol)

180. IMP:diphosphate phospho-D-ribosyltransferase, EC 2.4.2.8
   PRPP + HYXN → H+ + PPi + IMP  (cytosol)

181. ATP:dAMP phosphotransferase, EC 2.7.4.13, 2.7.4.11
   H+ + ATP + dAMP ⇌ ADP + dADP  (cytosol)

182. sucrose transport via PEP:Pyr PTS
   Phosphoenolpyruvate [cytosol] + Sucrose [extracellular space] → Pyruvate [cytosol] + 6-Phosphosucrose [cytosol]

183. UDP-glucose:D-fructose-6-phosphate 2-alpha-D-glucosyltransferase, EC 2.4.1.14
   UDP-glucose + 6-O-phosphonato-beta-D-fructofuranose ⇌ UDP + 6-Phosphosucrose  (cytosol)

184. N-acetyl-D-mannosamine transport via PTS  (periplasm)
   Phosphoenolpyruvate [cytosol] + N-Acetyl-D-mannosamine [extracellular space] → Pyruvate [cytosol] + N-Acetylmannosamine 6-phosphate [cytosol]

185. Fructose transport via PEP:Pyr PTS (f6p generating) (periplasm)
   Phosphoenolpyruvate [cytosol] + D-Fructose [extracellular space] → Pyruvate [cytosol] + D-fructose-6-phosphate [cytosol]

186. L-ornithine ammonia-lyase (cyclizing; L-proline-forming), EC 4.3.1.12
   Ornithine → NH3 + L-Proline  (cytosol)

187. orotidine-5'-phosphate carboxy-lyase (UMP-forming), EC 4.1.1.23
   H+ + Orotidylic acid → CO2 + UMP  (cytosol)

188. D-Glyceraldehyde-3-phosphate:NAD+ oxidoreductase(phosphorylating), EC 1.2.1.12
   Phosphate + NAD + Glyceraldehyde3-phosphate ⇌ H+ + NADH + 1,3-Bisphospho-D-glycerate  (cytosol)

189. 4-methyl-2-oxopentanoate:NAD+ oxidoreductase (CoA-mehtylpropanoylating), EC 1.2.1.25
   NAD + CoA + 4MOP → CO2 + NADH + Isovaleryl-CoA  (cytosol)

190. b-ketoacyl synthetase (Iso-C17:0)
   17 H+ + 12 NADPH + 6 Malonyl-CoA + Isovaleryl-CoA → 5 H2O + 6 CO2 + 7 CoA + 12 NADP + fa11  (cytosol)

191. FACOAL170(ISO), EC 6.2.1.2, 6.2.1.3
   ATP + CoA + fa11 → PPi + AMP + fa11coa  (cytosol)

192. Dimethylallyl-diphosphate:isopentenyl-diphosphate, EC 2.5.1.1
   Isopentenyldiphosphate + DMAPP ⇌ H+ + PPi + Geranyldiphosphate  (cytosol)

193. Geranyl-diphosphate:isopentenyl-diphosphate geranyltrans-transferase, EC 2.5.1.10
   Isopentenyldiphosphate + Geranyldiphosphate → H+ + PPi + Farnesyldiphosphate  (cytosol)

194. Undecaprenyl diphosphate synthase, EC 2.5.1.31
   8 Isopentenyldiphosphate + Farnesyldiphosphate → 8 H+ + 8 PPi + Bactoprenyl diphosphate  (cytosol)

195. (S)-dihydroorotate:NADP+ oxidoreductase, EC 1.3.1.15
   NADP + S-Dihydroorotate ⇌ H+ + NADPH + Orotate  (cytosol)

196. N-Acetyl-D-glucosamine 1-phosphate 1,6-phosphomutase, EC 5.4.2.3, 2.7.5.2
   N-Acetyl-D-glucosamine 6-phosphate ⇌ N-Acetyl-D-glucosamine1-phosphate  (cytosol)

197. UTP:N-acetyl-alpha-D-glucosamine-1-phosphate uridylyltransferase, EC 2.7.7.23
   UTP + N-Acetyl-D-glucosamine1-phosphate ⇌ PPi + UDP-N-acetylglucosamine  (cytosol)

198. (R)-3-Hydroxytetradecanoly-[acyl-carrier-protein]:UDP-N-acetyl-glucosamine 3-O-(3-hydroxytetradecanoyl)transferase, EC 2.3.1.129
   UDP-N-acetylglucosamine + HMA → ACP + UDP-3-O-(beta-hydroxymyristoyl)-N-acetylglucosamine  (cytosol)

199. ATP:dUMP phosphotransferase, EC 2.7.4.12, 2.7.4.13, 2.7.4.9
   H+ + ATP + dUMP ⇌ ADP + dUDP  (cytosol)

200. ATP:dUDP phosphotransferase, EC 2.7.4.6
   ATP + dUDP ⇌ ADP + dUTP  (cytosol)

201. ATP:shikimate 3-phosphotransferase, EC 2.7.1.71
   ATP + Shikimate → H+ + ADP + 3-phosphoshikimate  (cytosol)

202. D-Mannonate:NAD+ 5-oxidoreductase, EC 1.1.1.57
   NAD + D-Mannonate ⇌ H+ + NADH + D-Fructuronate  (cytosol)

203. ATP:pantetheine-4'-phosphate adenylyltransferase, EC 2.7.7.3
   ATP + Phosphopantetheine ⇌ PPi + Dephospho-CoA  (cytosol)

204. ATP:dephospho-CoA 3'-phosphotransferase, EC 2.7.1.24
   ATP + Dephospho-CoA → H+ + ADP + CoA  (cytosol)

205. 3-Dehydroquinate hydro-lyase, EC 4.2.1.10
   5-Dehydroquinate → H2O + 3-Dehydroshikimate  (cytosol)

206. (S)-3-methyl-2-oxopentanoate:NAD+ 2-oxidoreductase (CoA-methylbutanoylating), EC 1.2.1.25
   NAD + CoA + 3MOP → CO2 + NADH + 2-Methylbutyryl-CoA  (cytosol)

207. b-ketoacyl synthetase (Anteiso-C17:0)
   17 H+ + 12 NADPH + 6 Malonyl-CoA + 2-Methylbutyryl-CoA → 5 H2O + 6 CO2 + 7 CoA + 12 NADP + fa12  (cytosol)

208. FACOAL170(anteiso), EC 6.2.1.2, 6.2.1.3
   ATP + CoA + fa12 → PPi + AMP + fa12coa  (cytosol)

209. UDP-N-acetylmuramate:NADP+ oxidoreductase, EC 1.3.1.98, 1.1.1.158
   H+ + NADH + UDP-N-acetylglucosamine enolpyruvate → NAD + UDP-MurNAc  (cytosol)

210. CTP:3-deoxy-D-manno-octulosonate cytidylyltransferase, EC 2.7.7.38
   CTP + KDO → H+ + PPi + CMP-KDO  (cytosol)

211. 2-amino-4-hydroxy-6-(D-erythro-1,2,3-trihydroxypropyl)-7,8-dihydropteridine glycolaldehyde-lyase, EC 4.1.2.25
   Dihydroneopterin → Glycolaldehyde + 6-hydroxymethyl dihydropterin  (cytosol)

212. glycolaldehyde:NAD+ oxidoreductase, EC 1.2.1.21
   H2O + NAD + Glycolaldehyde ⇌ 2 H+ + NADH + Glycolate  (cytosol)

213. Glycolate:NADP+ oxidoreductase, EC 1.1.1.26
   NADP + Glycolate ⇌ Glyoxalate + H+ + NADPH  (cytosol)

214. 10-Formyltetrahydrofolate:5'-phosphoribosylglycinamide formyltransferase, EC 2.1.2.2
   10-Formyltetrahydrofolate + GAR ⇌ H+ + Tetrahydrofolate + N-Formyl-GAR  (cytosol)

215. 5-Methyltetrahydrofolate:Corrinoid Co-methyltransferase, EC 2.1.1.258
   H+ + 5-Methyltetrahydrofolate + Corrinoid ⇌ Tetrahydrofolate + Methylcorrinoid  (cytosol)

216. acetyl-CoA:corrinoid protein O-acetyltransferase, EC 2.3.1.169
   2 H+ + Acetyl-CoA + Corrinoid ⇌ CoA + CO + Methylcorrinoid  (cytosol)

217. CO transporter via diffusion
   H+ [extracellular space] + CO [cytosol] ⇌ H+ [cytosol] + CO [extracellular space]

218. 5'-Phosphoribosylformylglycinamide:L-glutamine amido-ligase (ADP-forming), EC 6.3.5.3
   H2O + ATP + L-Glutamine + N-Formyl-GAR → H+ + ADP + Phosphate + L-Glutamate + 5'-Phosphoribosylformylglycinamidine  (cytosol)

219. UDP-N-acetylmuramoyl-L-alanyl-D-glutamyl-meso-2,6-diaminoheptanedioate:D-alanyl-D-alanine ligase(ADP-forming), EC 6.3.2.10
   ATP + Ala-Ala + UDP-N-acetylmuramoyl-L-alanyl-D-gamma-glutamyl-meso-2-6-diaminopimelate → H+ + ADP + Phosphate + UDP-N-acetylmuramoyl-L-alanyl-D-glutamyl-6-carboxy-L-lysyl-D-alanyl- D-alanine  (cytosol)

220. Dihydroneopterin monophosphate dephosphorylase, EC 3.6.1.-
   Phosphate + Dihydroneopterin ⇌ H2O + Dihydroneopterin phosphate  (cytosol)

221. Dihydroneopterin triphosphate pyrophosphatase, EC 3.6.1.-, 3.6.1.67
   H2O + 7,8-Dihydroneopterin 3'-triphosphate → H+ + PPi + Dihydroneopterin phosphate  (cytosol)

222. PABB
   NH3 + Chorismate ⇌ H2O + ADC  (cytosol)

223. 4-amino-4-deoxychorismate pyruvate-lyase, EC 4.1.3.38
   ADC → H+ + Pyruvate + ABEE  (cytosol)

224. D-arabinitol:NAD 4-oxidoreductase, EC 1.1.1.11
   NAD + D-Lyxitol ⇌ H+ + NADH + D-Lyxulose  (cytosol)

225. D-xylose aldose-ketose-isomerase, EC 5.3.1.5
   alpha-D-Xylose ⇌ D-Lyxulose  (cytosol)

226. D-glycero-beta-D-manno-heptose-7-phosphate aldose-ketose-isomerase, EC 5.3.1.28
   Sedoheptulose7-phosphate ⇌ D-Glycero-D-manno-heptose7-phosphate  (cytosol)

227. ATP:D-glycero-beta-D-manno-heptose 7-phosphate 1-phosphotransferase, EC 2.7.1.167
   ATP + D-Glycero-D-manno-heptose7-phosphate → H+ + ADP + D-Glycero-D-manno-heptose1-7-bisphosphate  (cytosol)

228. D-glycero-beta-D-manno-heptose 1,7-bisphosphate 7-phosphohydrolase, EC 3.1.3.82
   H2O + D-Glycero-D-manno-heptose1-7-bisphosphate → Phosphate + D-Glycero-D-manno-heptose1-phosphate  (cytosol)

229. ATP:D-glycero-beta-D-manno-heptose 1-phosphate adenylyltransferase, EC 2.7.7.70
   ATP + D-Glycero-D-manno-heptose1-phosphate ⇌ PPi + ADP-D-glycero-D-manno-heptose  (cytosol)

230. ADP-D-glycero-D-manno-heptose 6-epimerase, EC 5.1.3.20
   ADP-D-glycero-D-manno-heptose ⇌ ADP-L-glycero-D-manno-heptose  (cytosol)

231. Riboflavin permease
   Riboflavin [extracellular space] ⇌ Riboflavin [cytosol]

232. ATP:riboflavin 5'-phosphotransferase, EC 2.7.1.26
   ATP + Riboflavin → H+ + ADP + FMN  (cytosol)

233. ATP:FMN adenylyltransferase, EC 2.7.7.2
   ATP + FMN ⇌ PPi + FAD  (cytosol)

234. Branched chain amino acid:H+ symporter (Leucine)
   H+ [extracellular space] + L-Leucine [extracellular space] ⇌ H+ [cytosol] + L-Leucine [cytosol]

235. Branched chain amino acid:H+ symporter (Isoleucine)
   H+ [extracellular space] + L-Isoleucine [extracellular space] ⇌ H+ [cytosol] + L-Isoleucine [cytosol]

236. TYRt6, EC 2.A.3.1.-
   H+ [extracellular space] + L-Tyrosine [extracellular space] ⇌ H+ [cytosol] + L-Tyrosine [cytosol]

237. PHEt6, EC 2.A.3.1.-
   H+ [extracellular space] + L-Phenylalanine [extracellular space] ⇌ H+ [cytosol] + L-Phenylalanine [cytosol]

238. Inorganic phosphate transporter, EC 2.A.20.-.-
   Phosphate [extracellular space] + 2 H+ [extracellular space] ⇌ 2 H+ [cytosol] + Phosphate [cytosol]

239. N-acetyl-D-mannosamine proton symport
   H+ [extracellular space] + N-Acetyl-D-mannosamine [extracellular space] ⇌ H+ [cytosol] + N-Acetyl-D-mannosamine [cytosol]

240. N-acetylneuraminate proton symport
   H+ [extracellular space] + Neu5Ac [extracellular space] ⇌ H+ [cytosol] + Neu5Ac [cytosol]

241. D-glucuronate transport via proton symport, reversible, EC 2.A.1.14.-
   H+ [extracellular space] + Glucuronate [extracellular space] ⇌ H+ [cytosol] + Glucuronate [cytosol]

242. manganese transport in via proton antiport, EC 2.A.55.-.-
   2 H+ [cytosol] + Mn2+ [extracellular space] ⇌ 2 H+ [extracellular space] + Mn2+ [cytosol]

243. sulfate transport in via proton symport, EC 2.A.53.-.-
   2 H+ [extracellular space] + Sulfate [extracellular space] ⇌ 2 H+ [cytosol] + Sulfate [cytosol]

244. L-tryptophan transport in via proton symport, EC 2.A.3.1.-
   H+ [extracellular space] + L-Tryptophan [extracellular space] ⇌ H+ [cytosol] + L-Tryptophan [cytosol]

245. L-valine transport in via proton symport
   H+ [extracellular space] + L-Valine [extracellular space] ⇌ H+ [cytosol] + L-Valine [cytosol]

246. D-xylose transport in via proton symport
   H+ [extracellular space] + Xylose [extracellular space] ⇌ H+ [cytosol] + Xylose [cytosol]

247. 4-amino-2-methyl-5-phosphomethylpyrimidine synthetase
   H2O + NAD + AIR → 4 H+ + 2 Formate + NADH + 4-Amino-5-phosphomethyl-2-methylpyrimidine  (cytosol)

248. ATP:4-amino-2-methyl-5-phosphomethylpyrimidine phosphotransferase, EC 2.7.4.7
   H+ + ATP + 4-Amino-5-phosphomethyl-2-methylpyrimidine ⇌ ADP + 4-Amino-2-methyl-5-diphosphomethylpyrimidine  (cytosol)

249. arginine/ornithine antiporter (periplasm)
   Ornithine [cytosol] + L-Arginine [extracellular space] ⇌ L-Arginine [cytosol] + Ornithine [extracellular space]

250. L-Arginine iminohydrolase, EC 3.5.3.6
   H2O + L-Arginine → NH3 + Citrulline  (cytosol)

251. choline transport via proton symport (periplasm)
   H+ [extracellular space] + Choline [extracellular space] ⇌ H+ [cytosol] + Choline [cytosol]

252. rxn12191, EC 1.1.1.-, 1.1.1.1
   NADP + Choline ⇌ H+ + NADPH + Betaine aldehyde  (cytosol)

253. 1-O-(4-Hydroxy-3,5-dimethoxycinnamoyl)-beta-D-glucose:choline 1-O-(4-Hydroxy-3,5-dimethoxycinnamoyl)transferase, EC 2.3.1.91
   beta-D-Glucose + Sinapine ⇌ Choline + 1-O-Sinapoyl-beta-D-glucose  (cytosol)

254. Chloride/proton antiport
   H+ [cytosol] + 2 Cl- [extracellular space] ⇌ H+ [extracellular space] + 2 Cl- [cytosol]

255. fatty-acid-CoA ligase (hexadecenoate transport via vectoral Co-A coupling), EC 6.2.1.2, 6.2.1.3
   ATP [cytosol] + CoA [cytosol] + H+ [extracellular space] + Palmitoleic acid [extracellular space] → H+ [cytosol] + PPi [cytosol] + AMP [cytosol] + Hexadecenoyl-CoA [cytosol]

256. fatty-acid-CoA ligase (octadecanoate transport via vectoral Co-A coupling), EC 6.2.1.2, 6.2.1.3
   ATP [cytosol] + CoA [cytosol] + H+ [extracellular space] + ocdca [extracellular space] → 2 H+ [cytosol] + PPi [cytosol] + AMP [cytosol] + strcoa [cytosol]

257. magnesium (Mg+2) transport in/out via proton antiport (periplasm)
   2 H+ [cytosol] + Mg [extracellular space] ⇌ 2 H+ [extracellular space] + Mg [cytosol]

258. ribose 5-phosphate phosphatase
   H2O + ribose-5-phosphate ⇌ Phosphate + D-Ribose  (cytosol)

259. fatty acyl-CoA synthase (n-C8:0CoA), lumped reaction
   9 H+ + Acetyl-CoA + 6 NADPH + 3 Malonyl-CoA → 3 H2O + 3 CO2 + 3 CoA + 6 NADP + Octanoyl-CoA  (cytosol)

260. fatty acyl-CoA synthase (n-C10:0CoA)
   3 H+ + 2 NADPH + Malonyl-CoA + Octanoyl-CoA → H2O + CO2 + CoA + 2 NADP + Decanoyl-CoA  (cytosol)

261. fatty-acyl-CoA synthase (n-C12:0CoA)
   3 H+ + 2 NADPH + Malonyl-CoA + Decanoyl-CoA → H2O + CO2 + CoA + 2 NADP + Lauroyl-CoA  (cytosol)

262. Thiamine transporter
   H+ [extracellular space] + Thiamin [extracellular space] ⇌ H+ [cytosol] + Thiamin [cytosol]

263. maltose transport in via proton symport
   H+ [extracellular space] + Maltose [extracellular space] ⇌ H+ [cytosol] + Maltose [cytosol]

264. rxn11139
   Maltose + Phosphate ⇌ D-Glucose + Glucose-1-phosphate  (cytosol)

265. ATP:D-glucose 6-phosphotransferase, EC 2.7.1.1, 2.7.1.2
   D-Glucose + ATP → H+ + ADP + D-glucose-6-phosphate  (cytosol)

266. ADP-glucose: D-glucose 1-alpha-D-glucosyltransferase, EC 2.4.1.245
   D-Glucose + ADPglucose ⇌ ADP + TRHL  (cytosol)

267. D-fructose transport in via proton symport
   H+ [extracellular space] + D-Fructose [extracellular space] ⇌ H+ [cytosol] + D-Fructose [cytosol]

268. L-cysteine reversible transport via proton symport
   H+ [extracellular space] + L-Cysteine [extracellular space] ⇌ H+ [cytosol] + L-Cysteine [cytosol]

269. L-serine hydro-lyase (adding hydrogen sulfide, L-cysteine-forming), EC 4.2.1.22, 4.2.1.21
   H+ + L-Serine + H2S ⇌ H2O + L-Cysteine  (cytosol)

270. phosphoribosylaminoimidazole carboxylase (ATP-dependent)
   H2O + CO2 + ATP + AIR → 2 H+ + ADP + Phosphate + 5'-Phosphoribosyl-4-carboxy-5-aminoimidazole  (cytosol)

271. diaminopimelate dehydrogenase
   2 H+ + NH3 + NADPH + tetrahydrodipicolinate ⇌ NADP + meso-2,6-Diaminopimelate  (cytosol)

272. D-fructose-6-phosphate D-erythrose-4-phosphate-lyase (adding phosphate, acetyl-phosphate-forming), EC 4.1.2.22
   Phosphate + 6-O-phosphonato-beta-D-fructofuranose → H2O + Acetylphosphate + D-Erythrose4-phosphate  (cytosol)

273. Sedoheptulose-7-phosphate:D-glyceraldehyde-3-phosphate glycolaldehyde transferase, EC 2.2.1.1
   Glyceraldehyde3-phosphate + Sedoheptulose7-phosphate ⇌ D-Xylulose5-phosphate + alpha-D-Ribose 5-phosphate  (cytosol)

274. D-Ribulose-5-phosphate 3-epimerase, EC 5.1.3.1
   D-Ribulose5-phosphate ⇌ D-Xylulose5-phosphate  (cytosol)

275. D-ribose-5-phosphate aldose-ketose-isomerase, EC 5.3.1.6
   alpha-D-Ribose 5-phosphate ⇌ D-Ribulose5-phosphate  (cytosol)

276. Pyridoxal 5-phosphate synthase, EC 4.3.3.6
   L-Glutamine + Glyceraldehyde3-phosphate + D-Ribulose5-phosphate → 3 H2O + H+ + Phosphate + L-Glutamate + Pyridoxal phosphate  (cytosol)

277. carboxyspermidine:NADP+ oxidoreductase, EC 1.5.1.-, 1.5.1.43
   H+ + NADPH + Putrescine + L-Aspartate4-semialdehyde ⇌ H2O + NADP + (2S)-2-amino-5-[(3-aminopropyl)amino]pentanoate  (cytosol)

278. carboxyspermidine carboxy-lyase (spermidine-forming), EC 4.1.1.-, 4.1.1.96
   H+ + (2S)-2-amino-5-[(3-aminopropyl)amino]pentanoate → CO2 + Spermidine  (cytosol)

279. D-Glucose-ABC transport, EC 7.5.2.-
   H2O [cytosol] + ATP [cytosol] + D-Glucose [extracellular space] → H+ [cytosol] + D-Glucose [cytosol] + ADP [cytosol] + Phosphate [cytosol]

280. GTP diphosphohydrolase (diphosphate-forming), EC 3.6.1.23, 3.6.1.9, 3.6.1.19
   H2O + GTP → 2 H+ + PPi + GMP  (cytosol)

281. L-arogenate hydro-lyase (decarboxylating; L-phenylalanine-forming), EC 4.2.1.51
   H+ + Pretyrosine → H2O + CO2 + L-Phenylalanine  (cytosol)

282. Chorismate pyruvatemutase, EC 5.4.99.5
   Chorismate → Prephenate  (cytosol)

283. Prephenate:NAD+ oxidoreductase(decarboxylating), EC 1.3.1.12
   NAD + Prephenate → CO2 + NADH + p-hydroxyphenylpyruvate  (cytosol)

284. Succinate-semialdehyde:NADP+ oxidoreductase, EC 1.2.1.79
   H2O + NADP + 4-Oxobutanoate → 2 H+ + NADPH + Succinate  (cytosol)

285. ATP phosphohydrolase (polar-amino-acid-importing), EC 3.6.3.21
   H2O [cytosol] + ATP [cytosol] + L-Serine [extracellular space] → H+ [cytosol] + ADP [cytosol] + Phosphate [cytosol] + L-Serine [cytosol]

286. D-mannose transport via ABC system
   H2O [cytosol] + ATP [cytosol] + D-Mannose [extracellular space] → H+ [cytosol] + ADP [cytosol] + Phosphate [cytosol] + D-Mannose [cytosol]

287. ATP:D-mannose 6-phosphotransferase, EC 2.7.1.7
   ATP + D-Mannose → H+ + ADP + D-mannose-6-phosphate  (cytosol)

288. Cellobiose transport via proton symport
   H+ [extracellular space] + CELB [extracellular space] ⇌ H+ [cytosol] + CELB [cytosol]

289. ATP phosphohydrolase (disaccharide-importing), EC 3.6.3.18, 7.5.2.2
   H2O [cytosol] + ATP [cytosol] + LACT [extracellular space] → H+ [cytosol] + ADP [cytosol] + Phosphate [cytosol] + LACT [cytosol]

290. ATP phosphohydrolase (disaccharide-importing), EC 3.6.3.18
   H2O [cytosol] + ATP [cytosol] + TRHL [extracellular space] → H+ [cytosol] + ADP [cytosol] + Phosphate [cytosol] + TRHL [cytosol]

291. ATP phosphohydrolase (polar-amino-acid-importing), EC 3.6.3.21
   H2O [cytosol] + ATP [cytosol] + L-Aspartate [extracellular space] → H+ [cytosol] + ADP [cytosol] + Phosphate [cytosol] + L-Aspartate [cytosol]

292. L-aspartate 1-carboxy-lyase (beta-alanine-forming), EC 4.1.1.11
   H+ + L-Aspartate → CO2 + beta-Alanine  (cytosol)

293. Carbamoyl-phosphate:L-aspartate carbamoyltransferase, EC 2.1.3.2
   L-Aspartate + Carbamoylphosphate ⇌ H+ + Phosphate + N-Carbamoyl-L-aspartate  (cytosol)

294. ATP phosphohydrolase (disaccharide-importing), EC 3.6.3.18, 7.5.2.2
   H2O [cytosol] + ATP [cytosol] + Amylotriose [extracellular space] → H+ [cytosol] + ADP [cytosol] + Phosphate [cytosol] + Amylotriose [cytosol]

295. ATP phosphohydrolase (lbeta-lactose importing), EC 3.6.3.18, 7.5.2.2
   H2O [cytosol] + ATP [cytosol] + beta-Lactose [extracellular space] → H+ [cytosol] + ADP [cytosol] + Phosphate [cytosol] + beta-Lactose [cytosol]

296. maltotetraose transport via ABC system (periplasm), EC 3.6.3.18, 7.5.2.1
   H2O [cytosol] + ATP [cytosol] + Maltotetraose [extracellular space] → H+ [cytosol] + ADP [cytosol] + Phosphate [cytosol] + Maltotetraose [cytosol]

297. ATP phosphohydrolase (disaccharide-importing), EC 3.6.3.18, 7.5.2.2
   H2O [cytosol] + ATP [cytosol] + Maltoheptaose [extracellular space] → H+ [cytosol] + ADP [cytosol] + Phosphate [cytosol] + Maltoheptaose [cytosol]

298. rxn11140
   H2O [cytosol] + ATP [cytosol] + Maltodextrin [extracellular space] → H+ [cytosol] + ADP [cytosol] + Phosphate [cytosol] + Maltodextrin [cytosol]

299. CoA transporter
   CoA [extracellular space] ⇌ CoA [cytosol]

300. Galactosylglycerol galactohydrolase, EC 3.2.1.22
   H2O + Galactosylglycerol → Glycerol + Galactose  (cytosol)

301. 3-O-alpha-D-Galactosyl-1D-myo-inositol galactohydrolase, EC 3.2.1.22
   H2O + Galactinol → Galactose + L-Inositol  (cytosol)

302. Epimelibiose galactohydrolase, EC 3.2.1.22
   H2O + Epimelibiose → Galactose + D-Mannose  (cytosol)

303. Melibiitol galactohydrolase, EC 3.2.1.22
   H2O + Melibiitol → Galactose + Sorbitol  (cytosol)

304. a-galactosidase (stachyose), EC 3.2.1.22
   H2O + Stachyose → Galactose + Melitose  (cytosol)

305. Raffinose galactohydrolase, EC 3.2.1.22
   H2O + Melitose → Sucrose + beta D-Galactose  (cytosol)

306. ATP:D-galactose 1-phosphotransferase, EC 2.7.1.6
   ATP + beta D-Galactose → H+ + ADP + D-Galactose 1-phosphate  (cytosol)

307. Raffinose galactohydrolase, EC 3.2.1.-, 3.2.1.22
   H2O + Melitose → Sucrose + alpha-D-Galactose  (cytosol)

308. Acylneuraminyl hydrolase, EC 3.2.1.18
   H2O + GM4 → Neu5Ac + Cerebroside  (cytosol)

309. alpha-galactosidase, putative / melibiase, putative / alpha-D-galactoside galactohydrolase, putative, EC 3.2.1.22
   H2O + Digalactosylceramide ⇌ Cerebroside + Galactose  (cytosol)

310. alpha-galactosidase, putative / melibiase, putative / alpha-D-galactoside galactohydrolase, putative, EC 3.2.1.22
   H2O + DGDG ⇌ Galactose + MGDG  (cytosol)

311. glycosyl hydrolase family 35 protein, EC 3.2.1.23
   H2O + GM1 ⇌ GM2 + Galactose  (cytosol)

312. rxn06752, EC 3.2.1.18
   H2O + GM2 → Neu5Ac + GA2  (cytosol)

313. 3-Ketolactose galactohydrolase, EC 3.2.1.23
   H2O + 3-Ketolactose → beta-D-Glucose + 3-Keto-beta-D-galactose  (cytosol)

314. Gal-beta1->3GalNAc-beta1->4Gal-beta1->4Glc-beta1->1'Cer galactohydrolase, EC 3.2.1.23
   H2O + GA1 → Galactose + GA2  (cytosol)

315. Acylneuraminyl hydrolase, EC 3.2.1.18
   H2O + GQ1 → Neu5Ac + GT1b  (cytosol)

316. rxn03467, EC 3.2.1.18
   H2O + GT1b → Neu5Ac + GD1b  (cytosol)

317. rxn03838, EC 3.2.1.22
   H2O + Manninotriose → Galactose + Melibiose  (cytosol)

318. melibiose galactohydrolase, EC 3.2.1.22
   H2O + Melibiose → D-Glucose + Galactose  (cytosol)

319. alpha-D-galactosidase, EC 3.2.1.22
   H2O + Melibiose → beta-D-Glucose + alpha-D-Galactose  (cytosol)

320. melibiose galactohydrolase, EC 3.2.1.22
   H2O + Melibiose → ALPHA-D-GLUCOSE + alpha-D-Galactose  (cytosol)

321. rxn06394, EC 3.2.1.18
   H2O + GM3 → Neu5Ac + LacCer  (cytosol)

322. beta-D-Galactosyl-1,4-beta-D-glucosylceramide galactohydrolase, EC 3.2.1.23
   H2O + LacCer → beta D-Galactose + Glucocerebroside  (cytosol)

323. beta-D-Galactosyl-1,4-beta-D-glucosylceramide galactohydrolase, EC 3.2.1.23
   H2O + LacCer → Galactose + Glucocerebroside  (cytosol)

324. R06099, EC 3.2.1.23
   H2O + LacCer → alpha-D-Galactose + Glucocerebroside  (cytosol)

325. Digalactosylceramide galactohydrolase, EC 3.2.1.22
   H2O + Digalactosylceramide → Galactose + Cerebroside  (cytosol)

326. Digalactosyl-diacylglycerol galactohydrolase, EC 3.2.1.22
   H2O + DGDG → Galactose + MGDG  (cytosol)

327. D-Galactosyl-N-acetyl-D-galactosaminyl-(N-acetylneuraminyl)-D- galactosyl-D-glucosylceramide galactohydrolase, EC 3.2.1.23
   H2O + GM1 → Galactose + GM2  (cytosol)

328. Galactosylglycerol galactohydrolase, EC 3.2.1.22
   H2O + Galactosylglycerol → Glycerol + beta D-Galactose  (cytosol)

329. Galactosylglycerol galactohydrolase, EC 3.2.1.22
   H2O + Galactosylglycerol → Glycerol + alpha-D-Galactose  (cytosol)

330. 1-alpha-D-Galactosyl-myo-inositol galactohydrolase, EC 3.2.1.22
   H2O + Galactinol → beta D-Galactose + L-Inositol  (cytosol)

331. 1-alpha-D-Galactosyl-myo-inositol galactohydrolase, EC 3.2.1.22
   H2O + Galactinol → alpha-D-Galactose + L-Inositol  (cytosol)

332. Epimelibiose galactohydrolase, EC 3.2.1.22
   H2O + Epimelibiose → alpha-D-Galactose + ALPHA-D-MANNOSE  (cytosol)

333. Melibiitol galactohydrolase, EC 3.2.1.22
   H2O + Melibiitol → Sorbitol + beta D-Galactose  (cytosol)

334. R03634, EC 3.2.1.22
   H2O + Stachyose → beta D-Galactose + Melitose  (cytosol)

335. R03634, EC 3.2.1.22
   H2O + Stachyose → alpha-D-Galactose + Melitose  (cytosol)

336. D-Galactosyl-N-acetyl-D-galactosaminyl-(N-acetylneuraminyl)-D- galactosyl-D-glucosylceramide galactohydrolase, EC 3.2.1.23
   H2O + GM1 → GM2 + beta D-Galactose  (cytosol)

337. D-Galactosyl-N-acetyl-D-galactosaminyl-(N-acetylneuraminyl)-D- galactosyl-D-glucosylceramide galactohydrolase, EC 3.2.1.23
   H2O + GM1 → GM2 + alpha-D-Galactose  (cytosol)

338. Gal-beta1->3GalNAc-beta1->4Gal-beta1->4Glc-beta1->1'Cer galactohydrolase, EC 3.2.1.23
   H2O + GA1 → GA2 + beta D-Galactose  (cytosol)

339. Gal-beta1->3GalNAc-beta1->4Gal-beta1->4Glc-beta1->1'Cer galactohydrolase, EC 3.2.1.23
   H2O + GA1 → GA2 + alpha-D-Galactose  (cytosol)

340. zinc transport via ABC system, EC 3.A.1.15.-, 7.2.2.s
   H2O [cytosol] + ATP [cytosol] + Zn2+ [extracellular space] → H+ [cytosol] + ADP [cytosol] + Phosphate [cytosol] + Zn2+ [cytosol]
   Genes: k141_150128_2714_543 or k141_219523_660_2780

341. Zn2+-exporting ATPase, EC 3.6.3.5, 7.2.2.j
   H2O [cytosol] + ATP [cytosol] + Zn2+ [cytosol] → H+ [cytosol] + ADP [cytosol] + Phosphate [cytosol] + Zn2+ [extracellular space]
   Genes: k141_150128_2714_543 or k141_219523_660_2780

342. zinc (Zn+2) transport out via proton antiport (periplasm)
   Zn2+ [cytosol] + 2 H+ [extracellular space] ⇌ 2 H+ [cytosol] + Zn2+ [extracellular space]

343. Cobalt-ABC transport
   H2O [cytosol] + ATP [cytosol] + Co2+ [extracellular space] → H+ [cytosol] + ADP [cytosol] + Phosphate [cytosol] + Co2+ [cytosol]
   Genes: k141_150128_2714_543 or k141_219523_660_2780 or k141_60805_2916_1225 or k141_68802_922_1749

344. Cobalt (Co+2) ABC transporter (periplasm)
   H2O [cytosol] + ATP [cytosol] + Co2+ [cytosol] → H+ [cytosol] + ADP [cytosol] + Phosphate [cytosol] + Co2+ [extracellular space]
   Genes: k141_150128_2714_543 or k141_219523_660_2780 or k141_60805_2916_1225 or k141_68802_922_1749

345. cobalt (Co+2) transport out via proton antiport (periplasm)
   Co2+ [cytosol] + 2 H+ [extracellular space] ⇌ 2 H+ [cytosol] + Co2+ [extracellular space]

346. nickel transport via ABC system, EC 3.6.3.24, 7.2.2.i
   H2O [cytosol] + ATP [cytosol] + Ni2+ [extracellular space] → H+ [cytosol] + ADP [cytosol] + Phosphate [cytosol] + Ni2+ [cytosol]
   Genes: k141_219523_660_2780 or k141_60805_2916_1225

347. Nickle (Ni+2) ABC transporter (periplasm)
   H2O [cytosol] + ATP [cytosol] + Ni2+ [cytosol] → H+ [cytosol] + ADP [cytosol] + Phosphate [cytosol] + Ni2+ [extracellular space]
   Genes: k141_219523_660_2780 or k141_60805_2916_1225

348. Na+ Glutamine symporter
   Na+ [extracellular space] + L-Glutamine [extracellular space] ⇌ L-Glutamine [cytosol] + Na+ [cytosol]
   Genes: k141_254814_3006_4388

349. L-glutamine reversible transport via proton symport
   L-Glutamine [extracellular space] + H+ [extracellular space] ⇌ H+ [cytosol] + L-Glutamine [cytosol]
   Genes: k141_254814_3006_4388

350. L-glutamine transport in via proton antiport (vacuolar)
   L-Glutamine [cytosol] + H+ [extracellular space] → H+ [cytosol] + L-Glutamine [extracellular space]
   Genes: k141_254814_3006_4388

351. rxn11101, EC 3.6.3.21, 7.4.2.1
   H2O [cytosol] + ATP [cytosol] + L-Glutamine [extracellular space] → H+ [cytosol] + ADP [cytosol] + Phosphate [cytosol] + L-Glutamine [cytosol]
   Genes: k141_254814_3006_4388

352. L-asparagine transport in via proton symport
   H+ [extracellular space] + L-Asparagine [extracellular space] ⇌ H+ [cytosol] + L-Asparagine [cytosol]
   Genes: k141_254814_3006_4388

353. L-asparagine transport in via proton antiport (vacuolar)
   L-Asparagine [cytosol] + H+ [extracellular space] → H+ [cytosol] + L-Asparagine [extracellular space]
   Genes: k141_254814_3006_4388

354. calcium efflux  via ABC system, EC 3.6.3.-, 3.6.3.8, 7.2.2.h
   H2O [cytosol] + ATP [cytosol] + Ca2+ [cytosol] → H+ [cytosol] + ADP [cytosol] + Phosphate [cytosol] + Ca2+ [extracellular space]
   Genes: k141_219523_660_2780

355. calcium transport via ABC system, EC 3.6.3.-
   H2O [cytosol] + ATP [cytosol] + Ca2+ [extracellular space] → H+ [cytosol] + ADP [cytosol] + Phosphate [cytosol] + Ca2+ [cytosol]
   Genes: k141_219523_660_2780

356. Cadmium-translocating P-type ATPase, EC 3.6.3.3, 3.6.3.46, 3.A.3.-.-
   H2O [cytosol] + ATP [cytosol] + Cd2+ [cytosol] → H+ [cytosol] + ADP [cytosol] + Phosphate [cytosol] + Cd2+ [extracellular space]
   Genes: k141_150128_2723_528 or k141_219523_555_2780

357. cadmium transport in via ABC system
   H2O [cytosol] + ATP [cytosol] + Cd2+ [extracellular space] → H+ [cytosol] + ADP [cytosol] + Phosphate [cytosol] + Cd2+ [cytosol]
   Genes: k141_150128_2723_528 or k141_219523_555_2780

358. Copper-transporting ATPase, EC 3.6.3.-, 3.6.3.4, 3.A.3.-.-
   H2O [cytosol] + ATP [cytosol] + Cu2+ [cytosol] → H+ [cytosol] + ADP [cytosol] + Phosphate [cytosol] + Cu2+ [extracellular space]
   Genes: k141_150128_2723_528 or k141_219523_660_2780

359. Copper transport via ABC system
   H2O [cytosol] + ATP [cytosol] + Cu2+ [extracellular space] → H+ [cytosol] + ADP [cytosol] + Phosphate [cytosol] + Cu2+ [cytosol]
   Genes: k141_150128_2723_528 or k141_219523_660_2780

360. fumarate reductase, EC 1.3.5.4
   Fumarate + 2-Demethylmenaquinol 8 → Succinate + 2-Demethylmenaquinone 8  (cytosol)

361. NADH dehydrogenase (demethylmenaquinone-8 & 2.8 protons), EC 7.1.1.2, 1.6.5.3
   3.8 H+ [cytosol] + NADH [cytosol] + 2-Demethylmenaquinone 8 [cytosol] → NAD [cytosol] + 2.8 H+ [extracellular space] + 2-Demethylmenaquinol 8 [cytosol]